Phosphonate and phosphinate metabolism in an organism or community that the file does not name
Subsystem of Burkholderia_SEED_model (YongNie-PKU/GSMM-models), a genome-scale metabolic model of an organism or community that the file does not name. It holds 4 reactions and 6 genes.
The model file names no subsystems; reactions are grouped by the subsystem or pathway that their identifiers have in BiGG, VMH, KEGG or MetaCyc, so a group may be only a fragment of its pathway.

1. CTP:ethanolamine-phosphate cytidylyltransferase (rxn02961_c0), EC 2.7.7.14
   CTP + Ciliatine <=> PPi + H+ + CMPciliatine  (cytosol_0)
   Genes: ABE29720.1

2. Phosphonoacetate phosphonohydrolase (rxn00228_c0), EC 3.11.1.2
   H2O + Fosfonet <=> Phosphate + Acetate  (cytosol_0)
   Genes: ABE34098.1

3. (2-Aminoethyl)phosphonate:pyruvate aminotransferase (rxn02900_c0), EC 2.6.1.37
   Pyruvate + Ciliatine <=> L-Alanine + Phosphonoacetaldehyde  (cytosol_0)
   Genes: ABE34092.1 or ABE30852.1 or ABE33753.1

4. 2-Phosphonoacetaldehyde phosphonohydrolase (rxn00537_c0), EC 3.11.1.1
   H2O + Phosphonoacetaldehyde => Phosphate + H+ + Acetaldehyde  (cytosol_0)
   Genes: ABE30851.1